Biotin metabolism in Prevotella sp. CAG:924 (metagenomic species pangenome msp_0519)
Subsystem of Gut microbiome atlas model msp_0519, a genome-scale metabolic model of Prevotella sp. CAG:924 (metagenomic species pangenome msp_0519). It holds 3 reactions.
The model file names no subsystems; reactions are grouped by the subsystem or pathway that their identifiers have in BiGG, VMH, KEGG or MetaCyc, so a group may be only a fragment of its pathway.

1. Biotin:CoA ligase (AMP-forming) (rxn00792), EC 6.2.1.11, 6.3.4.9, 6.3.4.10, 6.3.4.11, 6.3.4.15
   PPi + Biotinyl-5-AMP -> ATP + H+ + BIOT  (cytosol)

2. 6-Carboxyhexanoyl-CoA:L-alanine C-carboxyhexanoyltransferase (rxn02297), EC 2.3.1.47
   L-Alanine + H+ + Pimeloyl-CoA -> CoA + CO2 + 8-Amino-7-oxononanoate  (cytosol)

3. Biotinyl-5'-AMP:apo-[carboxylase] ligase (AMP-forming) (rxn06864), EC 6.3.4.9, 6.3.4.10, 6.3.4.11, 6.3.4.15
   Biotinyl-5-AMP + Apo-[carboxylase] -> AMP + Holo-[carboxylase]  (cytosol)